Tryptophan metabolism - Janthinobacterium sp. 1_2014MBL_MicDiv
KEGG pathway jaz00380
Organism: Janthinobacterium sp. 1_2014MBL_MicDiv (Prokaryotes > Bacteria > Betaproteobacteria > Janthinobacterium)
Derived from the reference map by orthology, which does not show that the pathway is active here.
Class: Metabolism > Amino acid metabolism

[Reactions]
* L-Tryptophan => L-Formylkynurenine. L-Tryptophan + Oxygen <=> L-Formylkynurenine (R00678, EC 1.13.11.11). Catalysed by tryptophan 2,3-dioxygenase: YQ44_17560.
* 3-Hydroxy-L-kynurenine => 3-Hydroxyanthranilate. 3-Hydroxy-L-kynurenine + H2O <=> 3-Hydroxyanthranilate + L-Alanine (R02668, EC 3.7.1.3). Catalysed by kynureninase: YQ44_17555.
* 3-Hydroxyanthranilate => Cinnavalininate. 2 3-Hydroxyanthranilate + 4 Oxygen <=> Cinnavalininate + 2 Superoxide + 2 Hydrogen peroxide + 2 H+ (R02670, EC 1.11.1.6). Catalysed by catalase: YQ44_12610, YQ44_03575, YQ44_23290.
* Indole-3-acetaldehyde => Indole-3-acetate. Indole-3-acetaldehyde + NAD+ + H2O <=> Indole-3-acetate + NADH + H+ (R02678, EC 1.2.1.3). Catalysed by aldehyde dehydrogenase (NAD+): YQ44_22090.
* (Indol-3-yl)acetamide => Indole-3-acetate. (Indol-3-yl)acetamide + H2O <=> Indole-3-acetate + Ammonia (R03096, EC 3.5.1.4). Catalysed by amidase: YQ44_17340.
* L-Formylkynurenine => Formylanthranilate. L-Formylkynurenine + H2O <=> Formylanthranilate + L-Alanine (R03936, EC 3.7.1.3). Catalysed by kynureninase: YQ44_17555.
* L-Kynurenine => Anthranilate. L-Kynurenine + H2O <=> Anthranilate + L-Alanine (R00987, EC 3.7.1.3). Catalysed by kynureninase: YQ44_17555.
* 2-Oxoadipate => Glutaryl-CoA. 2-Oxoadipate + CoA + NAD+ <=> Glutaryl-CoA + CO2 + NADH + H+ (R01933, EC 1.2.1.-). Catalysed by dihydrolipoyl dehydrogenase: YQ44_06450, YQ44_03985, YQ44_27540; 2-oxoglutarate dehydrogenase E2 component (dihydrolipoamide succinyltransferase): YQ44_06440.
* Glutaryl-CoA => Crotonoyl-CoA. Glutaryl-CoA + Electron-transferring flavoprotein <=> Crotonoyl-CoA + Reduced electron-transferring flavoprotein + CO2 (R02488, EC 1.3.8.6). Catalysed by glutaryl-CoA dehydrogenase: YQ44_00820.
* Acetoacetyl-CoA => Acetyl-CoA. 2 Acetyl-CoA <=> CoA + Acetoacetyl-CoA (R00238, EC 2.3.1.9). Catalysed by acetyl-CoA C-acetyltransferase: YQ44_27245, YQ44_11760, YQ44_25990.
* 5-Hydroxyindoleacetaldehyde => 5-Hydroxyindoleacetate. 5-Hydroxyindoleacetaldehyde + NAD+ + H2O <=> 5-Hydroxyindoleacetate + H+ + NADH (R04903, EC 1.2.1.3). Catalysed by aldehyde dehydrogenase (NAD+): YQ44_22090.
